Glycosphingolipid metabolism in Homo sapiens
Subsystem of ecModel_batch (SysBioChalmers/EnzymeConstrained_humanModels), a genome-scale metabolic model of Homo sapiens. It holds 130 reactions and 50 genes.

- glucosylceramide pool + H2O -> pmet_HMR_0787 in the lysosome. (arm), encoded by GBA1 or SAPCD1.
- 7.9365e-06 prot_P04062 [extracellular] + pmet_HMR_0787 [lysosome] -> ceramide pool [lysosome] + glucose [lysosome]. (No1), encoded by GBA1.
- pmet_HMR_0787 [lysosome] + 7.9365e-06 prot_Q5SSQ6 [extracellular] -> ceramide pool [lysosome] + glucose [lysosome]. (No2), encoded by SAPCD1.
- dehydroepiandrosterone sulfate [cytosol] + H2O [cytosol] + 4.2867e-05 prot_P08842 [extracellular] -> dehydroepiandrosterone [cytosol] + H+ [cytosol] + sulfate [cytosol]. (No1), encoded by STS.
- H2O + SM pool -> pmet_HMR_0797 in the lysosome. (arm), encoded by SMPD3 or SMPD2 or SMPD4 or SMPD1.
- 6.193e-07 prot_Q9NY59 [extracellular] + pmet_HMR_0797 [lysosome] -> ceramide pool [lysosome] + H+ [lysosome] + phosphocholine [lysosome]. (No1), encoded by SMPD3.
- 6.193e-07 prot_O60906 [extracellular] + pmet_HMR_0797 [lysosome] -> ceramide pool [lysosome] + H+ [lysosome] + phosphocholine [lysosome]. (No2), encoded by SMPD2.
- 6.193e-07 prot_Q9NXE4 [extracellular] + pmet_HMR_0797 [lysosome] -> ceramide pool [lysosome] + H+ [lysosome] + phosphocholine [lysosome]. (No3), encoded by SMPD4.
- 6.193e-07 prot_P17405 [extracellular] + pmet_HMR_0797 [lysosome] -> ceramide pool [lysosome] + H+ [lysosome] + phosphocholine [lysosome]. (No4), encoded by SMPD1.
- globoside + H2O -> pmet_HMR_0808 in the lysosome. (arm), encoded by HEXB or HEXD or HEXA.
- 2.0032e-07 prot_P07686 [extracellular] + pmet_HMR_0808 [lysosome] -> globotriaosylceramide [lysosome] + N-acetylgalactosamine [lysosome]. (No1), encoded by HEXB.
- globotriaosylceramide + H2O -> pmet_HMR_0804 in the lysosome. (arm), encoded by HEXB or HEXD or HEXA.
- 2.0032e-07 prot_P07686 [extracellular] + pmet_HMR_0804 [lysosome] -> galactose [lysosome] + LacCer pool [lysosome]. (No1), encoded by HEXB.
- 2.0032e-07 prot_Q8WVB3 [extracellular] + pmet_HMR_0804 [lysosome] -> galactose [lysosome] + LacCer pool [lysosome]. (No2), encoded by HEXD.
- 2.0032e-07 prot_P06865 [extracellular] + pmet_HMR_0804 [lysosome] -> galactose [lysosome] + LacCer pool [lysosome]. (No3), encoded by HEXA.
- 2.0032e-07 prot_Q8WVB3 [extracellular] + pmet_HMR_0808 [lysosome] -> globotriaosylceramide [lysosome] + N-acetylgalactosamine [lysosome]. (No2), encoded by HEXD.
- 2.0032e-07 prot_P06865 [extracellular] + pmet_HMR_0808 [lysosome] -> globotriaosylceramide [lysosome] + N-acetylgalactosamine [lysosome]. (No3), encoded by HEXA.
- ceramide pool [Golgi apparatus] + UDP-galactose [Golgi apparatus] + 0.015246 prot_Q16880 [extracellular] -> D-galactosyl-N-acylsphingosine [Golgi apparatus] + H+ [Golgi apparatus] + UDP [Golgi apparatus]. (No1), encoded by UGT8.
- D-galactosyl-N-acylsphingosine + UDP-galactose -> pmet_HMR_0925 in the Golgi apparatus. (arm), encoded by GLT8D1 or B4GALT7 or PIGV or PIGB or POMGNT1 or B4GALT1 or UGGT2 or GALNT7 or B4GALT2 or B4GALT6 or PIGZ or B4GALT4 or STT3A or UGGT1 or B4GALNT3 or PIGM or OGT or GBGT1 or B4GALT5 or B4GALT3 or B3GALNT2 or POGLUT1 or STT3B or MGAT5B or B3GNT2 or POFUT3 or QTGAL or B3GNT5 or B4GALNT4 or B3GLCT or POFUT4 or B3GNT9.
- 5.4616e-08 prot_Q68CQ7 [extracellular] + pmet_HMR_0925 [Golgi apparatus] -> digalactosylceramide [Golgi apparatus] + H+ [Golgi apparatus] + UDP [Golgi apparatus]. (No1), encoded by GLT8D1.
- 5.4616e-08 prot_Q9UBV7 [extracellular] + pmet_HMR_0925 [Golgi apparatus] -> digalactosylceramide [Golgi apparatus] + H+ [Golgi apparatus] + UDP [Golgi apparatus]. (No2), encoded by B4GALT7.
- 5.4616e-08 prot_Q9NUD9 [extracellular] + pmet_HMR_0925 [Golgi apparatus] -> digalactosylceramide [Golgi apparatus] + H+ [Golgi apparatus] + UDP [Golgi apparatus]. (No3), encoded by PIGV.
- 5.4616e-08 prot_Q92521 [extracellular] + pmet_HMR_0925 [Golgi apparatus] -> digalactosylceramide [Golgi apparatus] + H+ [Golgi apparatus] + UDP [Golgi apparatus]. (No4), encoded by PIGB.
- 5.4616e-08 prot_Q8WZA1 [extracellular] + pmet_HMR_0925 [Golgi apparatus] -> digalactosylceramide [Golgi apparatus] + H+ [Golgi apparatus] + UDP [Golgi apparatus]. (No5), encoded by POMGNT1.
- 5.4616e-08 prot_P15291 [extracellular] + pmet_HMR_0925 [Golgi apparatus] -> digalactosylceramide [Golgi apparatus] + H+ [Golgi apparatus] + UDP [Golgi apparatus]. (No6), encoded by B4GALT1.
- 5.4616e-08 prot_Q9NYU1 [extracellular] + pmet_HMR_0925 [Golgi apparatus] -> digalactosylceramide [Golgi apparatus] + H+ [Golgi apparatus] + UDP [Golgi apparatus]. (No7), encoded by UGGT2.
- 5.4616e-08 prot_Q86SF2 [extracellular] + pmet_HMR_0925 [Golgi apparatus] -> digalactosylceramide [Golgi apparatus] + H+ [Golgi apparatus] + UDP [Golgi apparatus]. (No8), encoded by GALNT7.
- 5.4616e-08 prot_O60909 [extracellular] + pmet_HMR_0925 [Golgi apparatus] -> digalactosylceramide [Golgi apparatus] + H+ [Golgi apparatus] + UDP [Golgi apparatus]. (No9), encoded by B4GALT2.
- 5.4616e-08 prot_Q9UBX8 [extracellular] + pmet_HMR_0925 [Golgi apparatus] -> digalactosylceramide [Golgi apparatus] + H+ [Golgi apparatus] + UDP [Golgi apparatus]. (No10), encoded by B4GALT6.
- 5.4616e-08 prot_Q86VD9 [extracellular] + pmet_HMR_0925 [Golgi apparatus] -> digalactosylceramide [Golgi apparatus] + H+ [Golgi apparatus] + UDP [Golgi apparatus]. (No11), encoded by PIGZ.
- 7.716e-05 prot_O60513 [extracellular] + pmet_HMR_0925 [Golgi apparatus] -> digalactosylceramide [Golgi apparatus] + H+ [Golgi apparatus] + UDP [Golgi apparatus]. (No12), encoded by B4GALT4.
- 0.024172 prot_P46977 [extracellular] + pmet_HMR_0925 [Golgi apparatus] -> digalactosylceramide [Golgi apparatus] + H+ [Golgi apparatus] + UDP [Golgi apparatus]. (No13), encoded by STT3A.
- 5.4616e-08 prot_Q9NYU2 [extracellular] + pmet_HMR_0925 [Golgi apparatus] -> digalactosylceramide [Golgi apparatus] + H+ [Golgi apparatus] + UDP [Golgi apparatus]. (No14), encoded by UGGT1.
- 5.4616e-08 prot_Q6L9W6 [extracellular] + pmet_HMR_0925 [Golgi apparatus] -> digalactosylceramide [Golgi apparatus] + H+ [Golgi apparatus] + UDP [Golgi apparatus]. (No15), encoded by B4GALNT3.
- 5.4616e-08 prot_Q9H3S5 [extracellular] + pmet_HMR_0925 [Golgi apparatus] -> digalactosylceramide [Golgi apparatus] + H+ [Golgi apparatus] + UDP [Golgi apparatus]. (No16), encoded by PIGM.
- 0.00011201 prot_O15294 [extracellular] + pmet_HMR_0925 [Golgi apparatus] -> digalactosylceramide [Golgi apparatus] + H+ [Golgi apparatus] + UDP [Golgi apparatus]. (No17), encoded by OGT.
- 5.4616e-08 prot_Q8N5D6 [extracellular] + pmet_HMR_0925 [Golgi apparatus] -> digalactosylceramide [Golgi apparatus] + H+ [Golgi apparatus] + UDP [Golgi apparatus]. (No18), encoded by GBGT1.
- 5.4616e-08 prot_O43286 [extracellular] + pmet_HMR_0925 [Golgi apparatus] -> digalactosylceramide [Golgi apparatus] + H+ [Golgi apparatus] + UDP [Golgi apparatus]. (No19), encoded by B4GALT5.
- 5.4616e-08 prot_O60512 [extracellular] + pmet_HMR_0925 [Golgi apparatus] -> digalactosylceramide [Golgi apparatus] + H+ [Golgi apparatus] + UDP [Golgi apparatus]. (No20), encoded by B4GALT3.
- 5.4616e-08 prot_Q8NCR0 [extracellular] + pmet_HMR_0925 [Golgi apparatus] -> digalactosylceramide [Golgi apparatus] + H+ [Golgi apparatus] + UDP [Golgi apparatus]. (No21), encoded by B3GALNT2.
- 0.0076523 prot_Q8NBL1 [extracellular] + pmet_HMR_0925 [Golgi apparatus] -> digalactosylceramide [Golgi apparatus] + H+ [Golgi apparatus] + UDP [Golgi apparatus]. (No22), encoded by POGLUT1.
- 0.024172 prot_Q8TCJ2 [extracellular] + pmet_HMR_0925 [Golgi apparatus] -> digalactosylceramide [Golgi apparatus] + H+ [Golgi apparatus] + UDP [Golgi apparatus]. (No23), encoded by STT3B.
- 1.3774e-06 prot_Q3V5L5 [extracellular] + pmet_HMR_0925 [Golgi apparatus] -> digalactosylceramide [Golgi apparatus] + H+ [Golgi apparatus] + UDP [Golgi apparatus]. (No24), encoded by MGAT5B.
- 0.0015694 prot_Q9NY97 [extracellular] + pmet_HMR_0925 [Golgi apparatus] -> digalactosylceramide [Golgi apparatus] + H+ [Golgi apparatus] + UDP [Golgi apparatus]. (No25), encoded by B3GNT2.
- 5.4616e-08 prot_Q6P4F1 [extracellular] + pmet_HMR_0925 [Golgi apparatus] -> digalactosylceramide [Golgi apparatus] + H+ [Golgi apparatus] + UDP [Golgi apparatus]. (No26), encoded by POFUT3.
- 5.4616e-08 prot_Q67FW5 [extracellular] + pmet_HMR_0925 [Golgi apparatus] -> digalactosylceramide [Golgi apparatus] + H+ [Golgi apparatus] + UDP [Golgi apparatus]. (No27), encoded by QTGAL.
- 5.4616e-08 prot_Q9BYG0 [extracellular] + pmet_HMR_0925 [Golgi apparatus] -> digalactosylceramide [Golgi apparatus] + H+ [Golgi apparatus] + UDP [Golgi apparatus]. (No28), encoded by B3GNT5.
- 5.4616e-08 prot_Q76KP1 [extracellular] + pmet_HMR_0925 [Golgi apparatus] -> digalactosylceramide [Golgi apparatus] + H+ [Golgi apparatus] + UDP [Golgi apparatus]. (No29), encoded by B4GALNT4.
- 5.4616e-08 prot_Q6Y288 [extracellular] + pmet_HMR_0925 [Golgi apparatus] -> digalactosylceramide [Golgi apparatus] + H+ [Golgi apparatus] + UDP [Golgi apparatus]. (No30), encoded by B3GLCT.
- 5.4616e-08 prot_Q495W5 [extracellular] + pmet_HMR_0925 [Golgi apparatus] -> digalactosylceramide [Golgi apparatus] + H+ [Golgi apparatus] + UDP [Golgi apparatus]. (No31), encoded by POFUT4.
- 5.4616e-08 prot_Q6UX72 [extracellular] + pmet_HMR_0925 [Golgi apparatus] -> digalactosylceramide [Golgi apparatus] + H+ [Golgi apparatus] + UDP [Golgi apparatus]. (No32), encoded by B3GNT9.
- D-galactosyl-N-acylsphingosine + UDP-galactose -> pmet_HMR_0924 in the cytosol. (arm), encoded by GLT8D1 or B4GALT7 or PIGV or PIGB or POMGNT1 or B4GALT1 or UGGT2 or GALNT7 or B4GALT2 or B4GALT6 or PIGZ or B4GALT4 or STT3A or UGGT1 or B4GALNT3 or PIGM or OGT or GBGT1 or B4GALT5 or B4GALT3 or B3GALNT2 or POGLUT1 or STT3B or MGAT5B or B3GNT2 or POFUT3 or QTGAL or B3GNT5 or B4GALNT4 or B3GLCT or POFUT4 or B3GNT9.
- 5.4616e-08 prot_Q68CQ7 [extracellular] + pmet_HMR_0924 [cytosol] -> digalactosylceramide [cytosol] + H+ [cytosol] + UDP [cytosol]. (No1), encoded by GLT8D1.
- 5.4616e-08 prot_Q9UBV7 [extracellular] + pmet_HMR_0924 [cytosol] -> digalactosylceramide [cytosol] + H+ [cytosol] + UDP [cytosol]. (No2), encoded by B4GALT7.
- 5.4616e-08 prot_Q9NUD9 [extracellular] + pmet_HMR_0924 [cytosol] -> digalactosylceramide [cytosol] + H+ [cytosol] + UDP [cytosol]. (No3), encoded by PIGV.
- 5.4616e-08 prot_Q92521 [extracellular] + pmet_HMR_0924 [cytosol] -> digalactosylceramide [cytosol] + H+ [cytosol] + UDP [cytosol]. (No4), encoded by PIGB.
- 5.4616e-08 prot_Q8WZA1 [extracellular] + pmet_HMR_0924 [cytosol] -> digalactosylceramide [cytosol] + H+ [cytosol] + UDP [cytosol]. (No5), encoded by POMGNT1.
- 5.4616e-08 prot_P15291 [extracellular] + pmet_HMR_0924 [cytosol] -> digalactosylceramide [cytosol] + H+ [cytosol] + UDP [cytosol]. (No6), encoded by B4GALT1.
- 5.4616e-08 prot_Q9NYU1 [extracellular] + pmet_HMR_0924 [cytosol] -> digalactosylceramide [cytosol] + H+ [cytosol] + UDP [cytosol]. (No7), encoded by UGGT2.
- 5.4616e-08 prot_Q86SF2 [extracellular] + pmet_HMR_0924 [cytosol] -> digalactosylceramide [cytosol] + H+ [cytosol] + UDP [cytosol]. (No8), encoded by GALNT7.
- 5.4616e-08 prot_O60909 [extracellular] + pmet_HMR_0924 [cytosol] -> digalactosylceramide [cytosol] + H+ [cytosol] + UDP [cytosol]. (No9), encoded by B4GALT2.
- 5.4616e-08 prot_Q9UBX8 [extracellular] + pmet_HMR_0924 [cytosol] -> digalactosylceramide [cytosol] + H+ [cytosol] + UDP [cytosol]. (No10), encoded by B4GALT6.
- 5.4616e-08 prot_Q86VD9 [extracellular] + pmet_HMR_0924 [cytosol] -> digalactosylceramide [cytosol] + H+ [cytosol] + UDP [cytosol]. (No11), encoded by PIGZ.
- 7.716e-05 prot_O60513 [extracellular] + pmet_HMR_0924 [cytosol] -> digalactosylceramide [cytosol] + H+ [cytosol] + UDP [cytosol]. (No12), encoded by B4GALT4.
- 0.024172 prot_P46977 [extracellular] + pmet_HMR_0924 [cytosol] -> digalactosylceramide [cytosol] + H+ [cytosol] + UDP [cytosol]. (No13), encoded by STT3A.
- 5.4616e-08 prot_Q9NYU2 [extracellular] + pmet_HMR_0924 [cytosol] -> digalactosylceramide [cytosol] + H+ [cytosol] + UDP [cytosol]. (No14), encoded by UGGT1.
- 5.4616e-08 prot_Q6L9W6 [extracellular] + pmet_HMR_0924 [cytosol] -> digalactosylceramide [cytosol] + H+ [cytosol] + UDP [cytosol]. (No15), encoded by B4GALNT3.
- 5.4616e-08 prot_Q9H3S5 [extracellular] + pmet_HMR_0924 [cytosol] -> digalactosylceramide [cytosol] + H+ [cytosol] + UDP [cytosol]. (No16), encoded by PIGM.
- 0.00011201 prot_O15294 [extracellular] + pmet_HMR_0924 [cytosol] -> digalactosylceramide [cytosol] + H+ [cytosol] + UDP [cytosol]. (No17), encoded by OGT.
- 5.4616e-08 prot_Q8N5D6 [extracellular] + pmet_HMR_0924 [cytosol] -> digalactosylceramide [cytosol] + H+ [cytosol] + UDP [cytosol]. (No18), encoded by GBGT1.
- 5.4616e-08 prot_O43286 [extracellular] + pmet_HMR_0924 [cytosol] -> digalactosylceramide [cytosol] + H+ [cytosol] + UDP [cytosol]. (No19), encoded by B4GALT5.
- 5.4616e-08 prot_O60512 [extracellular] + pmet_HMR_0924 [cytosol] -> digalactosylceramide [cytosol] + H+ [cytosol] + UDP [cytosol]. (No20), encoded by B4GALT3.
- 5.4616e-08 prot_Q8NCR0 [extracellular] + pmet_HMR_0924 [cytosol] -> digalactosylceramide [cytosol] + H+ [cytosol] + UDP [cytosol]. (No21), encoded by B3GALNT2.
- 0.0076523 prot_Q8NBL1 [extracellular] + pmet_HMR_0924 [cytosol] -> digalactosylceramide [cytosol] + H+ [cytosol] + UDP [cytosol]. (No22), encoded by POGLUT1.
- 0.024172 prot_Q8TCJ2 [extracellular] + pmet_HMR_0924 [cytosol] -> digalactosylceramide [cytosol] + H+ [cytosol] + UDP [cytosol]. (No23), encoded by STT3B.
- 1.3774e-06 prot_Q3V5L5 [extracellular] + pmet_HMR_0924 [cytosol] -> digalactosylceramide [cytosol] + H+ [cytosol] + UDP [cytosol]. (No24), encoded by MGAT5B.
- 0.0015694 prot_Q9NY97 [extracellular] + pmet_HMR_0924 [cytosol] -> digalactosylceramide [cytosol] + H+ [cytosol] + UDP [cytosol]. (No25), encoded by B3GNT2.
- 5.4616e-08 prot_Q6P4F1 [extracellular] + pmet_HMR_0924 [cytosol] -> digalactosylceramide [cytosol] + H+ [cytosol] + UDP [cytosol]. (No26), encoded by POFUT3.
- 5.4616e-08 prot_Q67FW5 [extracellular] + pmet_HMR_0924 [cytosol] -> digalactosylceramide [cytosol] + H+ [cytosol] + UDP [cytosol]. (No27), encoded by QTGAL.
- 5.4616e-08 prot_Q9BYG0 [extracellular] + pmet_HMR_0924 [cytosol] -> digalactosylceramide [cytosol] + H+ [cytosol] + UDP [cytosol]. (No28), encoded by B3GNT5.
- 5.4616e-08 prot_Q76KP1 [extracellular] + pmet_HMR_0924 [cytosol] -> digalactosylceramide [cytosol] + H+ [cytosol] + UDP [cytosol]. (No29), encoded by B4GALNT4.
- 5.4616e-08 prot_Q6Y288 [extracellular] + pmet_HMR_0924 [cytosol] -> digalactosylceramide [cytosol] + H+ [cytosol] + UDP [cytosol]. (No30), encoded by B3GLCT.
- 5.4616e-08 prot_Q495W5 [extracellular] + pmet_HMR_0924 [cytosol] -> digalactosylceramide [cytosol] + H+ [cytosol] + UDP [cytosol]. (No31), encoded by POFUT4.
- 5.4616e-08 prot_Q6UX72 [extracellular] + pmet_HMR_0924 [cytosol] -> digalactosylceramide [cytosol] + H+ [cytosol] + UDP [cytosol]. (No32), encoded by B3GNT9.
- glucosylceramide pool + UDP-galactose -> pmet_HMR_0926 in the cytosol. (arm), encoded by GLT8D1 or B4GALT7 or PIGV or PIGB or POMGNT1 or B4GALT1 or UGGT2 or GALNT7 or B4GALT2 or B4GALT6 or PIGZ or B4GALT4 or STT3A or UGGT1 or B4GALNT3 or PIGM or OGT or GBGT1 or B4GALT5 or B4GALT3 or B3GALNT2 or POGLUT1 or STT3B or MGAT5B or B3GNT2 or POFUT3 or QTGAL or B3GNT5 or B4GALNT4 or B3GLCT or POFUT4 or B3GNT9.
- 5.4616e-08 prot_Q68CQ7 [extracellular] + pmet_HMR_0926 [cytosol] -> H+ [cytosol] + LacCer pool [cytosol] + UDP [cytosol]. (No1), encoded by GLT8D1.
- 5.4616e-08 prot_Q9UBV7 [extracellular] + pmet_HMR_0926 [cytosol] -> H+ [cytosol] + LacCer pool [cytosol] + UDP [cytosol]. (No2), encoded by B4GALT7.
- 5.4616e-08 prot_Q9NUD9 [extracellular] + pmet_HMR_0926 [cytosol] -> H+ [cytosol] + LacCer pool [cytosol] + UDP [cytosol]. (No3), encoded by PIGV.
- 5.4616e-08 prot_Q92521 [extracellular] + pmet_HMR_0926 [cytosol] -> H+ [cytosol] + LacCer pool [cytosol] + UDP [cytosol]. (No4), encoded by PIGB.
- 5.4616e-08 prot_Q8WZA1 [extracellular] + pmet_HMR_0926 [cytosol] -> H+ [cytosol] + LacCer pool [cytosol] + UDP [cytosol]. (No5), encoded by POMGNT1.
- 5.4616e-08 prot_P15291 [extracellular] + pmet_HMR_0926 [cytosol] -> H+ [cytosol] + LacCer pool [cytosol] + UDP [cytosol]. (No6), encoded by B4GALT1.
- 5.4616e-08 prot_Q9NYU1 [extracellular] + pmet_HMR_0926 [cytosol] -> H+ [cytosol] + LacCer pool [cytosol] + UDP [cytosol]. (No7), encoded by UGGT2.
- 5.4616e-08 prot_Q86SF2 [extracellular] + pmet_HMR_0926 [cytosol] -> H+ [cytosol] + LacCer pool [cytosol] + UDP [cytosol]. (No8), encoded by GALNT7.
- 5.4616e-08 prot_O60909 [extracellular] + pmet_HMR_0926 [cytosol] -> H+ [cytosol] + LacCer pool [cytosol] + UDP [cytosol]. (No9), encoded by B4GALT2.
- 5.4616e-08 prot_Q9UBX8 [extracellular] + pmet_HMR_0926 [cytosol] -> H+ [cytosol] + LacCer pool [cytosol] + UDP [cytosol]. (No10), encoded by B4GALT6.
- 5.4616e-08 prot_Q86VD9 [extracellular] + pmet_HMR_0926 [cytosol] -> H+ [cytosol] + LacCer pool [cytosol] + UDP [cytosol]. (No11), encoded by PIGZ.
- 7.716e-05 prot_O60513 [extracellular] + pmet_HMR_0926 [cytosol] -> H+ [cytosol] + LacCer pool [cytosol] + UDP [cytosol]. (No12), encoded by B4GALT4.
- 0.024172 prot_P46977 [extracellular] + pmet_HMR_0926 [cytosol] -> H+ [cytosol] + LacCer pool [cytosol] + UDP [cytosol]. (No13), encoded by STT3A.
- 5.4616e-08 prot_Q9NYU2 [extracellular] + pmet_HMR_0926 [cytosol] -> H+ [cytosol] + LacCer pool [cytosol] + UDP [cytosol]. (No14), encoded by UGGT1.
- 5.4616e-08 prot_Q6L9W6 [extracellular] + pmet_HMR_0926 [cytosol] -> H+ [cytosol] + LacCer pool [cytosol] + UDP [cytosol]. (No15), encoded by B4GALNT3.
- 5.4616e-08 prot_Q9H3S5 [extracellular] + pmet_HMR_0926 [cytosol] -> H+ [cytosol] + LacCer pool [cytosol] + UDP [cytosol]. (No16), encoded by PIGM.
- 0.00011201 prot_O15294 [extracellular] + pmet_HMR_0926 [cytosol] -> H+ [cytosol] + LacCer pool [cytosol] + UDP [cytosol]. (No17), encoded by OGT.
- 5.4616e-08 prot_Q8N5D6 [extracellular] + pmet_HMR_0926 [cytosol] -> H+ [cytosol] + LacCer pool [cytosol] + UDP [cytosol]. (No18), encoded by GBGT1.
- 5.4616e-08 prot_O43286 [extracellular] + pmet_HMR_0926 [cytosol] -> H+ [cytosol] + LacCer pool [cytosol] + UDP [cytosol]. (No19), encoded by B4GALT5.
- 5.4616e-08 prot_O60512 [extracellular] + pmet_HMR_0926 [cytosol] -> H+ [cytosol] + LacCer pool [cytosol] + UDP [cytosol]. (No20), encoded by B4GALT3.
- 5.4616e-08 prot_Q8NCR0 [extracellular] + pmet_HMR_0926 [cytosol] -> H+ [cytosol] + LacCer pool [cytosol] + UDP [cytosol]. (No21), encoded by B3GALNT2.
- 0.0076523 prot_Q8NBL1 [extracellular] + pmet_HMR_0926 [cytosol] -> H+ [cytosol] + LacCer pool [cytosol] + UDP [cytosol]. (No22), encoded by POGLUT1.
- 0.024172 prot_Q8TCJ2 [extracellular] + pmet_HMR_0926 [cytosol] -> H+ [cytosol] + LacCer pool [cytosol] + UDP [cytosol]. (No23), encoded by STT3B.
- 1.3774e-06 prot_Q3V5L5 [extracellular] + pmet_HMR_0926 [cytosol] -> H+ [cytosol] + LacCer pool [cytosol] + UDP [cytosol]. (No24), encoded by MGAT5B.
- 0.0015694 prot_Q9NY97 [extracellular] + pmet_HMR_0926 [cytosol] -> H+ [cytosol] + LacCer pool [cytosol] + UDP [cytosol]. (No25), encoded by B3GNT2.
- 5.4616e-08 prot_Q6P4F1 [extracellular] + pmet_HMR_0926 [cytosol] -> H+ [cytosol] + LacCer pool [cytosol] + UDP [cytosol]. (No26), encoded by POFUT3.
- 5.4616e-08 prot_Q67FW5 [extracellular] + pmet_HMR_0926 [cytosol] -> H+ [cytosol] + LacCer pool [cytosol] + UDP [cytosol]. (No27), encoded by QTGAL.
- 5.4616e-08 prot_Q9BYG0 [extracellular] + pmet_HMR_0926 [cytosol] -> H+ [cytosol] + LacCer pool [cytosol] + UDP [cytosol]. (No28), encoded by B3GNT5.
- 5.4616e-08 prot_Q76KP1 [extracellular] + pmet_HMR_0926 [cytosol] -> H+ [cytosol] + LacCer pool [cytosol] + UDP [cytosol]. (No29), encoded by B4GALNT4.
- 5.4616e-08 prot_Q6Y288 [extracellular] + pmet_HMR_0926 [cytosol] -> H+ [cytosol] + LacCer pool [cytosol] + UDP [cytosol]. (No30), encoded by B3GLCT.
- 5.4616e-08 prot_Q495W5 [extracellular] + pmet_HMR_0926 [cytosol] -> H+ [cytosol] + LacCer pool [cytosol] + UDP [cytosol]. (No31), encoded by POFUT4.
- 5.4616e-08 prot_Q6UX72 [extracellular] + pmet_HMR_0926 [cytosol] -> H+ [cytosol] + LacCer pool [cytosol] + UDP [cytosol]. (No32), encoded by B3GNT9.
- GM2 + GM2A -> GM2A-GM2 in the lysosome. HMR 0835, encoded by GM2A.
- GM2A-GM2 + H2O -> pmet_HMR_0836 in the lysosome. (arm), encoded by HEXB or HEXD or HEXA.
- 2.0032e-07 prot_P07686 [extracellular] + pmet_HMR_0836 [lysosome] -> GM2A [lysosome] + GM3 [lysosome] + N-acetylgalactosamine [lysosome]. (No1), encoded by HEXB.
- GM3 + H2O -> pmet_HMR_0826 in the lysosome. (arm), encoded by NEU3 or NEU1.
- 1.2077e-05 prot_Q9UQ49 [extracellular] + pmet_HMR_0826 [lysosome] -> LacCer pool [lysosome] + N-acetylneuraminate [lysosome]. (No1), encoded by NEU3.
- 1.2077e-05 prot_Q99519 [extracellular] + pmet_HMR_0826 [lysosome] -> LacCer pool [lysosome] + N-acetylneuraminate [lysosome]. (No2), encoded by NEU1.
- 2.0032e-07 prot_Q8WVB3 [extracellular] + pmet_HMR_0836 [lysosome] -> GM2A [lysosome] + GM3 [lysosome] + N-acetylgalactosamine [lysosome]. (No2), encoded by HEXD.
- 2.0032e-07 prot_P06865 [extracellular] + pmet_HMR_0836 [lysosome] -> GM2A [lysosome] + GM3 [lysosome] + N-acetylgalactosamine [lysosome]. (No3), encoded by HEXA.
- H2O + sulfatide -> pmet_HMR_0790 in the lysosome. (arm), encoded by ARSD or ARSA.
- 1.6534e-05 prot_P51689 [extracellular] + pmet_HMR_0790 [lysosome] -> D-galactosyl-N-acylsphingosine [lysosome] + H+ [lysosome] + sulfate [lysosome]. (No1), encoded by ARSD.
- D-galactosyl-N-acylsphingosine [lysosome] + PAPS [lysosome] + 0.0002572 prot_Q99999 [extracellular] -> H+ [lysosome] + PAP [lysosome] + sulfatide [lysosome]. (No1), encoded by GAL3ST1.
- D-galactosyl-N-acylsphingosine [lysosome] + H2O [lysosome] + 0.00018275 prot_P54803 [extracellular] -> ceramide pool [lysosome] + glucose [lysosome]. (No1), encoded by GALC.
- 1.6534e-05 prot_P15289 [extracellular] + pmet_HMR_0790 [lysosome] -> D-galactosyl-N-acylsphingosine [lysosome] + H+ [lysosome] + sulfate [lysosome]. (No2), encoded by ARSA.

Genes: GM2A, GBA1, SAPCD1, ARSD, ARSA, GAL3ST1, GALC, STS, SMPD3, SMPD2, SMPD4, SMPD1, HEXB, HEXD, HEXA, NEU3, NEU1, UGT8, GLT8D1, B4GALT7, PIGV, PIGB, POMGNT1, B4GALT1, UGGT2, GALNT7, B4GALT2, B4GALT6, PIGZ, B4GALT4, STT3A, UGGT1, B4GALNT3, PIGM, OGT, GBGT1, B4GALT5, B4GALT3, B3GALNT2, POGLUT1, STT3B, MGAT5B, B3GNT2, POFUT3, QTGAL, B3GNT5, B4GALNT4, B3GLCT, POFUT4, B3GNT9